One subsystem of 2702.424 (emmamglass/bacterialvaginosis_interactions), a genome-scale metabolic model of Gardnerella vaginalis: 17 reactions and 15 genes.
The model file names no subsystems; reactions are grouped by the subsystem or pathway that their identifiers have in BiGG, VMH, KEGG or MetaCyc, so a group may be only a fragment of its pathway.
Gene identifiers with a prefix, such as gva:HMPREF0424_0569, appear to be sequence matches in KEGG and can belong to other species.

- L-Serine ⇌ Dehydroalanine + H2O in the cytosol. L-Serine hydro-lyase (deaminating) (EC 4.3.1.17), encoded by gva:HMPREF0424_0569.
- Acetyl-CoA + L-Serine ⇌ CoA + O-Acetyl-L-serine in the cytosol. Serine Acetyltransferase (EC 2.3.1.30), encoded by gvh:HMPREF9231_0552 or mpl:Mpal_1220.
- H2S + O-Acetyl-L-serine → Acetate + L-Cysteine in the cytosol. Cysteine Synthase (EC 2.5.1.47, 2.5.1.65), encoded by gva:HMPREF0424_0549 or pfla:Pflav_073950.
- Mercaptopyruvate + L-Glutamate ⇌ 2-Oxoglutarate + L-Cysteine in the cytosol. CGT (EC 2.6.1.1, 2.6.1.3), encoded by gva:HMPREF0424_1220.
- L-Cysteate + 2-Oxoglutarate ⇌ 3-Sulfopyruvate + L-Glutamate in the cytosol. L-Cysteate:2-oxoglutarate aminotransferase (EC 2.6.1.1), encoded by gva:HMPREF0424_1220.
- 3-Sulfinoalanine + 2-Oxoglutarate ⇌ 3-Sulfinopyruvate + L-Glutamate in the cytosol. 3-Sulfino-L-Alanine:2-Oxoglutarate Aminotransferase (EC 2.6.1.1), encoded by gva:HMPREF0424_1220.
- (2R)-3-Sulfolactate + NAD ⇌ NADH + H+ + 3-Sulfopyruvate in the cytosol. (R)-2-hydroxyacid:NAD+ oxidoreductase (EC 1.1.1.272, 1.1.1.337), encoded by gva:HMPREF0424_0584.
- 3-Mercaptolactate + NAD ⇌ NADH + H+ + Mercaptopyruvate in the cytosol. 3-Mercaptolactate:NAD+ oxidoreductase (EC 1.1.1.27), encoded by gva:HMPREF0424_0663.
- S-Ribosylhomocysteine → N-(3-Oxododecanoyl)homoserine lactone + Homocysteine in the cytosol. S-(5-deoxy-D-ribos-5-yl)-L-homocysteine homocysteine-lyase[(4S)-4,5-dihydroxypentan-2,3-dione-forming] (EC 4.4.1.21), encoded by gva:HMPREF0424_1054.
- 5-Methyltetrahydropteroyltri-L-glutamate + Homocysteine → Tetrahydropteroyltri-L-glutamate + L-Methionine in the cytosol. 5-Methyltetrahydropteroyltriglutamate---Homocysteine S-Methyltransferase (EC 2.1.1.14), encoded by gva:HMPREF0424_0934.
- H2O + ATP + L-Methionine → Phosphate + PPi + S-Adenosyl-L-methionine + H+ in the cytosol. Methionine Adenosyltransferase (EC 2.5.1.6), encoded by gva:HMPREF0424_0913.
- DNA cytosine + S-Adenosyl-L-methionine ⇌ DNA 5-methylcytosine + S-Adenosyl-homocysteine + H+ in the cytosol. DNA (cytosine-5-)-methyltransferase (EC 2.1.1.37), encoded by dsw:QR90_05065.
- H2O + S-Adenosyl-homocysteine ⇌ S-Ribosylhomocysteine + Adenine in the cytosol. S-Adenosyl-L-homocysteine homocysteinylribohydrolase (EC 3.2.2.9), encoded by gva:HMPREF0424_0220.
- H2O + 5-Methylthioadenosine ⇌ 5-Methylthio-D-ribose + Adenine in the cytosol. 5'-methylthioadenosine nucleosidase (EC 3.2.2.16, 3.2.2.9), encoded by gva:HMPREF0424_0220.
- Homocysteine + 5-Methyltetrahydrofolate ⇌ L-Methionine + Tetrahydrofolate in the cytosol. 5-Methyltetrahydrofolate:L-homocysteine S-methyltransferase (EC 2.1.1.13), encoded by daa:AKL17_2636.
- S-Adenosylmethioninamine + Putrescine ⇌ 5-Methylthioadenosine + Spermidine + H+ in the cytosol. Putrescine Aminopropyltransferase (EC 2.5.1.16), encoded by dat:HRM2_06250.
- Spermine + H+ + 5-Methylthioadenosine ⇌ Spermidine + S-Adenosylmethioninamine in the cytosol. S-Adenosylmethioninamine:Spermidine 3-Aminopropyltransferase (EC 2.5.1.16, 2.5.1.22), encoded by dat:HRM2_06250.

Subsystem: Cysteine and methionine metabolism